AGORA2 Salmonella enterica subsp enterica serovar Agona str 68 U 05: Terpenoid backbone biosynthesis
Organism: Salmonella enterica subsp enterica serovar Agona str 68 U 05
19 reactions and 18 genes.

1. 1-deoxy-D-xylulose 5-phosphate synthase, EC 4.1.3.37
   Glyceraldehyde 3-phosphate + H+ + Pyruvate → CO2 + 1-deoxy-D-xylulose 5-phosphate  (cytosol)
   Genes: 1265620.3.758.peg
   MetaNetX MNXR55306

2. 1-deoxy-D-xylulose reductoisomerase, reversible, EC 1.1.1.267
   1-deoxy-D-xylulose 5-phosphate + H+ + NADPH ⇌ 2-C-methyl-D-erythritol 4-phosphate + NADP+  (cytosol)
   Genes: SA68_RS26855 or WP_000811905.1
   MetaNetX MNXR1818

3. 2-C-methyl-D-erythritol 4-phosphate cytidylyltransferase, EC 2.7.7.60
   2-C-methyl-D-erythritol 4-phosphate + CTP + H+ → 4-(cytidine 5-diphospho)-2-C-methyl-D-erythritol + Diphosphate  (cytosol)
   Genes: WP_000741640.1 or SA68_RS07460
   MetaNetX MNXR69431

4. 4-(cytidine 5-diphospho)-2-C-methyl-D-erythritol kinase, EC 2.7.1.148
   4-(cytidine 5-diphospho)-2-C-methyl-D-erythritol + ATP → 2-phospho-4-(cytidine 5-diphospho)-2-C-methyl-D-erythritol + ADP + H+  (cytosol)
   Genes: SA68_RS16940
   MetaNetX MNXR1102

5. 2-C-methyl-D-erythritol 2,4-cyclodiphosphate synthase, EC 4.6.1.12
   2-phospho-4-(cytidine 5-diphospho)-2-C-methyl-D-erythritol → 2-C-methyl-D-erythritol 2,4-cyclodiphosphate + CMP  (cytosol)
   Genes: SA68_RS07455 or WP_001219244.1
   MetaNetX MNXR3474

6. 2C-methyl-D-erythritol 2,4 cyclodiphosphate dehydratase, EC 1.17.7.1
   2-C-methyl-D-erythritol 2,4-cyclodiphosphate + NADH → 1-hydroxy-2-methyl-2-(E)-butenyl 4-diphosphate + H2O + NAD+  (cytosol)
   Genes: SA68_RS14860
   MetaNetX MNXR55700

7. 1-hydroxy-2-methyl-2-(E)-butenyl 4-diphosphate reductase (dmpp), EC 1.17.1.2
   1-hydroxy-2-methyl-2-(E)-butenyl 4-diphosphate + H+ + NADH → Dimethylallyl diphosphate + H2O + NAD+  (cytosol)
   Genes: WP_001166428.1 or SA68_RS24530
   MetaNetX MNXR68731

8. Dimethylallyl-diphosphate:aspulvinone-E dimethylallyltransferase
   Aspulvinone E + 2 Dimethylallyl diphosphate ⇌ Aspulvinone H + 2 Diphosphate  (cytosol)
   Genes: SA68_RS17365

9. 4-hydroxy-3-methylbut-2-enyl diphosphate reductase (NADP), reversible, EC 1.17.1.2
   1-hydroxy-2-methyl-2-(E)-butenyl 4-diphosphate + H+ + NADPH ⇌ Dimethylallyl diphosphate + H2O + NADP+  (cytosol)
   Genes: WP_001166428.1 or SA68_RS24530
   MetaNetX MNXR71767

10. dimethylallyl-diphosphate:leachianone-G 2-dimethylallyltransferase
   Dimethylallyl diphosphate + Leachianone G ⇌ Diphosphate + Sophoraflavanone G  (cytosol)
   Genes: SA68_RS27795

11. dimethylallyl-diphosphate:naringenin 8-dimethylallyltransferase
   Dimethylallyl diphosphate + Naringenin ⇌ Flavaprenin + Diphosphate  (cytosol)
   Genes: SA68_RS23115 or WP_000139636.1

12. 1-hydroxy-2-methyl-2-(E)-butenyl 4-diphosphate reductase (ipdp), EC 1.17.1.2
   1-hydroxy-2-methyl-2-(E)-butenyl 4-diphosphate + H+ + NADH → H2O + Isopentenyl diphosphate + NAD+  (cytosol)
   Genes: WP_001166428.1 or SA68_RS24530
   MetaNetX MNXR55660

13. geranylgeranyltranstransferase, EC 2.5.1.81
   2-trans,6-trans,10-trans-geranylgeranyl diphosphate(3-) + Isopentenyl diphosphate → all-trans-Pentaprenyl diphosphate + Diphosphate  (cytosol)
   Genes: SA68_RS14235 or WP_001047354.1
   MetaNetX MNXR71442

14. trans-pentaprenyltranstransferase, EC 2.5.1.90
   Isopentenyl diphosphate + all-trans-Pentaprenyl diphosphate → all-trans-Hexaprenyl diphosphate + Diphosphate  (cytosol)
   Genes: SA68_RS14235 or WP_001047354.1
   MetaNetX MNXR74519

15. trans-hexaprenyltranstransferase, EC 2.5.1.30
   all-trans-Hexaprenyl diphosphate + Isopentenyl diphosphate → all-trans-Heptaprenyl diphosphate + Diphosphate  (cytosol)
   Genes: SA68_RS14235 or WP_001047354.1
   MetaNetX MNXR69238

16. all-trans-Heptaprenyltransferase, EC 2.5.1.90
   all-trans-Heptaprenyl diphosphate + Isopentenyl diphosphate → all-trans-Octaprenyl diphosphate + Diphosphate  (cytosol)
   Genes: SA68_RS14235 or WP_001047354.1
   MetaNetX MNXR74518

17. isopentenyl-diphosphateNAD(P)+ oxidoreductase, EC 1.17.1.2
   1-hydroxy-2-methyl-2-(E)-butenyl 4-diphosphate + H+ + NADPH → H2O + Isopentenyl diphosphate + NADP+  (cytosol)
   Genes: SA68_RS24530 or WP_001166428.1
   MetaNetX MNXR57060

18. S-prenyl-L-cysteine:oxygen oxidoreductase
   H2O + O2 + Prenyl-L-cysteine → L-cysteine + Hydrogen peroxide + Prenal  (cytosol)
   Genes: WP_000051466.1

19. solanesyl-diphosphate:4-hydroxybenzoate nonaprenyltransferase
   4-hydroxybenzoate + all-trans-Nonaprenyl diphosphate; solanesyl diphosphate ⇌ Nonaprenyl-4-hydroxybenzoate + Diphosphate  (cytosol)
   Genes: SA68_RS17365

Genes: SA68_RS16940, SA68_RS17365, WP_001166428.1, SA68_RS24530, SA68_RS26855, WP_000811905.1, 1265620.3.758.peg, SA68_RS14235, WP_001047354.1, SA68_RS27795, SA68_RS14860, SA68_RS07455, WP_001219244.1, WP_000741640.1, SA68_RS07460, SA68_RS23115, WP_000139636.1, WP_000051466.1